KBase model GCF_000242635.2: Transport
Organism: Solitalea canadensis DSM 3403
47 reactions and 25 genes.
The model file names no subsystems; reactions are grouped by the subsystem or pathway that their identifiers have in BiGG, VMH, KEGG or MetaCyc, so a group may be only a fragment of its pathway.

1. ADNt2r (rxn05318_c0)
   H+ [extracellular space] + Adenosine [extracellular space] <=> H+ [cytosol] + Adenosine [cytosol]
   Genes: SOLCA_RS09365

2. Lead (Pb+2) ABC transporter (rxn10344_c0)
   H2O [cytosol] + ATP [cytosol] + Pb [cytosol] => ADP [cytosol] + Phosphate [cytosol] + H+ [cytosol] + Pb [extracellular space]
   Genes: SOLCA_RS12375 and SOLCA_RS11295 and SOLCA_RS02180

3. oligopeptide-transporting ATPase (rxn05542_c0), EC 3.6.3.23, 3.A.1.5.-
   H2O [cytosol] + ATP [cytosol] + L-alanylglycine [extracellular space] => ADP [cytosol] + Phosphate [cytosol] + H+ [cytosol] + L-alanylglycine [cytosol]
   Genes: SOLCA_RS05890 or SOLCA_RS14145

4. deoxyuridine transport in via proton symport (rxn09685_c0)
   H+ [extracellular space] + Deoxyuridine [extracellular space] <=> H+ [cytosol] + Deoxyuridine [cytosol]
   Genes: SOLCA_RS09365

5. Dipeptide transport via ABC system (ala-thr) (rxn05545_c0), EC 3.A.1.5.-
   H2O [cytosol] + ATP [cytosol] + ala-L-Thr-L [extracellular space] => ADP [cytosol] + Phosphate [cytosol] + H+ [cytosol] + ala-L-Thr-L [cytosol]
   Genes: SOLCA_RS05890 or SOLCA_RS14145

6. phosphate ABC transporter permease protein (rxn11268_c0)
   PPi [cytosol] + H+ [cytosol] => PPi [extracellular space] + H+ [extracellular space]
   Genes: SOLCA_RS13435

7. Dipeptide transport via ABC system (ala-glu) (rxn05541_c0), EC 3.A.1.5.-
   H2O [cytosol] + ATP [cytosol] + ala-L-glu-L [extracellular space] => ADP [cytosol] + Phosphate [cytosol] + H+ [cytosol] + ala-L-glu-L [cytosol]
   Genes: SOLCA_RS05890 or SOLCA_RS14145

8. INSt2r (rxn05316_c0)
   H+ [extracellular space] + Inosine [extracellular space] <=> H+ [cytosol] + Inosine [cytosol]
   Genes: SOLCA_RS09365

9. Transport of cytidine, extracellular (rxn05198_c0)
   H+ [extracellular space] + Cytidine [extracellular space] <=> H+ [cytosol] + Cytidine [cytosol]
   Genes: SOLCA_RS09365

10. Transport of thymidine, extracellular (rxn05200_c0)
   H+ [extracellular space] + Thymidine [extracellular space] <=> H+ [cytosol] + Thymidine [cytosol]
   Genes: SOLCA_RS09365

11. oligopeptide-transporting ATPase (rxn05539_c0), EC 3.6.3.23, 3.A.1.5.-
   H2O [cytosol] + ATP [cytosol] + Cys-Gly [extracellular space] => ADP [cytosol] + Phosphate [cytosol] + H+ [cytosol] + Cys-Gly [cytosol]
   Genes: SOLCA_RS05890 or SOLCA_RS14145

12. Ammonia transport via diffusion (rxn05466_c0)
   NH3 [extracellular space] <=> NH3 [cytosol]
   Genes: SOLCA_RS00080 and SOLCA_RS11090

13. oligopeptide-transporting ATPase (rxn05535_c0), EC 3.6.3.23, 3.A.1.5.-
   H2O [cytosol] + ATP [cytosol] + Gly-Met [extracellular space] => ADP [cytosol] + Phosphate [cytosol] + H+ [cytosol] + Gly-Met [cytosol]
   Genes: SOLCA_RS05890 or SOLCA_RS14145

14. cytochrome oxidase bo3 (ubiquinol-8: 2.5 protons) (rxn10113_c0)
   0.5 O2 [cytosol] + 2.5 H+ [cytosol] + Ubiquinol-8 [cytosol] => H2O [cytosol] + 2.5 H+ [extracellular space] + Ubiquinone-8 [cytosol]
   Genes: (SOLCA_RS08335 and SOLCA_RS08340) or SOLCA_RS18435

15. Transport of deoxyadenosine, extracellular (rxn05317_c0)
   H+ [extracellular space] + Deoxyadenosine [extracellular space] <=> H+ [cytosol] + Deoxyadenosine [cytosol]
   Genes: SOLCA_RS09365

16. oligopeptide-transporting ATPase (rxn05533_c0), EC 3.6.3.23, 3.A.1.5.-
   H2O [cytosol] + ATP [cytosol] + ala-L-asp-L [extracellular space] => ADP [cytosol] + Phosphate [cytosol] + H+ [cytosol] + ala-L-asp-L [cytosol]
   Genes: SOLCA_RS05890 or SOLCA_RS14145

17. Transport of deoxycytidine, extracellular (rxn05205_c0)
   H+ [extracellular space] + Deoxycytidine [extracellular space] <=> H+ [cytosol] + Deoxycytidine [cytosol]
   Genes: SOLCA_RS09365

18. Gly-Phe ABC transporters (rxn12850_c0), EC 3.A.1.5.-
   H2O [cytosol] + ATP [cytosol] + Gly-Phe [extracellular space] => ADP [cytosol] + Phosphate [cytosol] + H+ [cytosol] + Gly-Phe [cytosol]
   Genes: SOLCA_RS05890 or SOLCA_RS14145

19. Gly-Cys ABC transporters (rxn12848_c0), EC 3.A.1.5.-
   H2O [cytosol] + ATP [cytosol] + Gly-Cys [extracellular space] => ADP [cytosol] + Phosphate [cytosol] + H+ [cytosol] + Gly-Cys [cytosol]
   Genes: SOLCA_RS05890 or SOLCA_RS14145

20. deoxyguanosine transport in via proton symport (rxn09688_c0)
   H+ [extracellular space] + Deoxyguanosine [extracellular space] <=> H+ [cytosol] + Deoxyguanosine [cytosol]
   Genes: SOLCA_RS09365

21. oligopeptide-transporting ATPase (rxn05547_c0), EC 3.6.3.23, 3.A.1.5.-
   H2O [cytosol] + ATP [cytosol] + Gly-Gln [extracellular space] => ADP [cytosol] + Phosphate [cytosol] + H+ [cytosol] + Gly-Gln [cytosol]
   Genes: SOLCA_RS05890 or SOLCA_RS14145

22. deoxyinosine transport in via proton symport (rxn09687_c0)
   H+ [extracellular space] + Deoxyinosine [extracellular space] <=> H+ [cytosol] + Deoxyinosine [cytosol]
   Genes: SOLCA_RS09365

23. Inorganic phosphate transporter (rxn05312_c0), EC 2.A.20.-.-
   Phosphate [cytosol] + H+ [cytosol] => Phosphate [extracellular space] + H+ [extracellular space]
   Genes: SOLCA_RS13435

24. Gly-Try ABC transporters (rxn12851_c0), EC 3.A.1.5.-
   H2O [cytosol] + ATP [cytosol] + Gly-Tyr [extracellular space] => ADP [cytosol] + Phosphate [cytosol] + H+ [cytosol] + Gly-Tyr [cytosol]
   Genes: SOLCA_RS05890 or SOLCA_RS14145

25. Proton sodium antiport (rxn05209_c0)
   H+ [cytosol] + Na+ [extracellular space] <=> H+ [extracellular space] + Na+ [cytosol]
   Genes: SOLCA_RS06210

26. cobalt transport in/out via permease (no H+) (rxn10474_c0)
   Co2+ [cytosol] <=> Co2+ [extracellular space]
   Genes: SOLCA_RS02595

27. chlorideion transport out via diffusion (rxn10473_c0)
   Cl- [cytosol] <=> Cl- [extracellular space]
   Genes: SOLCA_RS13860 and SOLCA_RS13835 and SOLCA_RS19970

28. oligopeptide-transporting ATPase (rxn05544_c0), EC 3.6.3.23, 3.A.1.5.-
   H2O [cytosol] + ATP [cytosol] + Ala-Leu [extracellular space] => ADP [cytosol] + Phosphate [cytosol] + H+ [cytosol] + Ala-Leu [cytosol]
   Genes: SOLCA_RS05890 or SOLCA_RS14145

29. oligopeptide-transporting ATPase (rxn05537_c0), EC 3.6.3.23
   H2O [cytosol] + ATP [cytosol] + gly-asp-L [extracellular space] => ADP [cytosol] + Phosphate [cytosol] + H+ [cytosol] + gly-asp-L [cytosol]
   Genes: SOLCA_RS05890 or SOLCA_RS14145

30. nitrate transport in via proton symport (rxn05627_c0)
   H+ [extracellular space] + Nitrate [extracellular space] <=> H+ [cytosol] + Nitrate [cytosol]
   Genes: SOLCA_RS09775 and SOLCA_RS09770 and SOLCA_RS09715

31. Hypoxanthine ion-coupled transport (rxn05201_c0)
   H+ [extracellular space] + HYXN [extracellular space] <=> H+ [cytosol] + HYXN [cytosol]
   Genes: SOLCA_RS01470

32. Dipeptide transport via ABC system (gly-pro-L) (rxn05538_c0), EC 3.A.1.5.-
   H2O [cytosol] + ATP [cytosol] + gly-pro-L [extracellular space] => ADP [cytosol] + Phosphate [cytosol] + H+ [cytosol] + gly-pro-L [cytosol]
   Genes: SOLCA_RS05890 or SOLCA_RS14145

33. sulfate transport in via proton symport (rxn05651_c0), EC 2.A.53.-.-
   Sulfate [extracellular space] + H+ [extracellular space] <=> Sulfate [cytosol] + H+ [cytosol]
   Genes: SOLCA_RS12930

34. cytochrome-c oxidase (H+/e- = 2) (rxn10043_c0), EC 1.9.3.1
   0.5 O2 [cytosol] + 6 H+ [cytosol] + 2 Cytochrome c2+ [cytosol] <=> H2O [cytosol] + 4 H+ [extracellular space] + 2 Cytochrome c3+ [cytosol]
   Genes: SOLCA_RS16470 and SOLCA_RS16475

35. Gly-Leu ABC transporters (rxn12849_c0), EC 3.A.1.5.-
   H2O [cytosol] + ATP [cytosol] + Gly-Leu [extracellular space] => ADP [cytosol] + Phosphate [cytosol] + H+ [cytosol] + Gly-Leu [cytosol]
   Genes: SOLCA_RS05890 or SOLCA_RS14145

36. O2 transport via diffusion (rxn05468_c0)
   O2 [extracellular space] <=> O2 [cytosol]

37. Dipeptide transport via ABC system (gly-glu) (rxn05534_c0)
   H2O [cytosol] + ATP [cytosol] + gly-glu-L [extracellular space] => ADP [cytosol] + Phosphate [cytosol] + H+ [cytosol] + gly-glu-L [cytosol]
   Genes: SOLCA_RS05890 or SOLCA_RS14145

38. oligopeptide-transporting ATPase (rxn05540_c0), EC 3.6.3.23, 3.A.1.5.-
   H2O [cytosol] + ATP [cytosol] + Ala-Gln [extracellular space] => ADP [cytosol] + Phosphate [cytosol] + H+ [cytosol] + Ala-Gln [cytosol]
   Genes: SOLCA_RS05890 or SOLCA_RS14145

39. Dipeptide transport via ABC system (met-ala) (rxn05536_c0), EC 3.A.1.5.-
   H2O [cytosol] + ATP [cytosol] + met-L-ala-L [extracellular space] => ADP [cytosol] + Phosphate [cytosol] + H+ [cytosol] + met-L-ala-L [cytosol]
   Genes: SOLCA_RS05890 or SOLCA_RS14145

40. Dipeptide transport via ABC system (gly-asn) (rxn05546_c0), EC 3.A.1.5.-
   H2O [cytosol] + ATP [cytosol] + gly-asn-L [extracellular space] => ADP [cytosol] + Phosphate [cytosol] + H+ [cytosol] + gly-asn-L [cytosol]
   Genes: SOLCA_RS05890 or SOLCA_RS14145

41. oligopeptide-transporting ATPase (rxn05543_c0), EC 3.6.3.23, 3.A.1.5.-
   H2O [cytosol] + ATP [cytosol] + Ala-His [extracellular space] => ADP [cytosol] + Phosphate [cytosol] + H+ [cytosol] + Ala-His [cytosol]
   Genes: SOLCA_RS05890 or SOLCA_RS14145

42. CO2 transporter via diffusion (rxn05467_c0)
   CO2 [extracellular space] <=> CO2 [cytosol]

43. ZN2t4 (rxn05315_c0)
   Zn2+ [extracellular space] + H+ [cytosol] + K+ [cytosol] => Zn2+ [cytosol] + H+ [extracellular space] + K+ [extracellular space]

44. Copper transport via ABC system (rxn10481_c0)
   H2O [cytosol] + ATP [cytosol] + Cu2+ [extracellular space] => ADP [cytosol] + Phosphate [cytosol] + Cu2+ [cytosol] + H+ [cytosol]
   Genes: SOLCA_RS12375 and SOLCA_RS06770 and SOLCA_RS11295 and SOLCA_RS02180

45. Copper-transporting ATPase (rxn05528_c0), EC 3.6.3.-, 3.6.3.4, 3.A.3.-.-
   H2O [cytosol] + ATP [cytosol] + Cu2+ [cytosol] => ADP [cytosol] + Phosphate [cytosol] + Cu2+ [extracellular space] + H+ [cytosol]
   Genes: SOLCA_RS12375 and SOLCA_RS06770 and SOLCA_RS11295 and SOLCA_RS02180

46. Mg2+-importing ATPase (rxn10571_c0), EC 3.6.3.2, 7.2.2.m
   H2O [cytosol] + ATP [cytosol] + Mg [extracellular space] => ADP [cytosol] + Phosphate [cytosol] + H+ [cytosol] + Mg [cytosol]

47. magnesium transport in/out via permease (no H+) (rxn05616_c0), EC 1.A.35.-.-
   Mg [cytosol] <=> Mg [extracellular space]
   Genes: SOLCA_RS02595